Alanine and aspartate metabolism in Ochrobactrum anthropi ATCC 49188
Subsystem of AGORA 1.03 Ochrobactrum anthropi ATCC 49188, a genome-scale metabolic model of Ochrobactrum anthropi ATCC 49188. It holds 12 reactions and 24 genes.

reaction | equation | compartment | EC | gene rule | PMID
Alanine dehydrogenase (EC 1.4.1.1) | L-alanine + H2O + NAD+ <-> H+ + NADH + Ammonium + pyruvate | cytosol | - | g.1468.peg.3226 | -
ala-L[c]:3-oxopropanoate aminotransferase | 2-methyl-3-oxopropanoate + L-alanine <-> (S)-3-aminoisobutyric acid + pyruvate | cytosol | - | g.1468.peg.1720 or g.1468.peg.361 | -
Alanine Racemase | L-alanine <-> D-alanine | cytosol | 5.1.1.1 | 439375.7.peg.1514 | -
D-alanine--D-alanine ligase (EC 6.3.2.4) | 2 D-alanine + ATP -> ADP + D-Alanyl-D-alanine + H+ + phosphate | cytosol | - | unknown gene | -
D-Amino acid dehydrogenase | D-alanine + FAD + H2O -> FADH2 + Ammonium + pyruvate | cytosol | 1.4.99.1 | g.1468.peg.3466 or g.1468.peg.3021 or g.1468.peg.167 or g.1468.peg.90 | -
N-Acetyl-L-Aspartate Amidohydrolase | N-acetyl-L-aspartate(2-) + H2O -> acetate + L-aspartate(1-) | cytosol | 3.5.1.14, 3.5.1.15 | g.1468.peg.324 | -
Argininosuccinate Synthase | L-aspartate(1-) + ATP + L-citrulline -> AMP + N(omega)-(L-Arginino)succinate + H+ + Diphosphate | cytosol | 6.3.4.5 | 439375.7.peg.88 | -
Argininosuccinate Lyase | N(omega)-(L-Arginino)succinate <-> L-argininium(1+) + Fumarate | cytosol | 4.3.2.1 | 439375.7.peg.1047 or 439375.7.peg.2613 | -
Asparagine Synthase (Glutamine-Hydrolysing) | L-aspartate(1-) + ATP + L-glutamine + H2O -> AMP + L-asparagine + L-glutamate(1-) + H+ + Diphosphate | cytosol | 6.3.5.4 | 439375.7.peg.3112 | -
L-Asparagine Amidohydrolase / Cyanoamino Acid Metabolism / Nitrogen Metabolism Ec:3.5.1.1 Ec:3.5.1.38 | L-asparagine + H2O -> L-aspartate(1-) + Ammonium | cytosol | - | 439375.7.peg.3556 | -
L-aspartase | L-aspartate(1-) -> Fumarate + Ammonium | cytosol | 4.3.1.1 | 439375.7.peg.1084 | -
Aspartate Transaminase | 2-Oxoglutarate + L-aspartate(1-) <-> L-glutamate(1-) + Oxaloacetate | cytosol | 2.6.1.1 | 439375.7.peg.1763 or 439375.7.peg.2016 or 439375.7.peg.2388 or 439375.7.peg.2519 or 439375.7.peg.3650 or 439375.7.peg.3958 or 439375.7.peg.4201 or 439375.7.peg.437 or 439375.7.peg.816 | -

Genes: g.1468.peg.3226, 439375.7.peg.1514, 439375.7.peg.1047, 439375.7.peg.2613, 439375.7.peg.88, 439375.7.peg.3112, 439375.7.peg.1084, 439375.7.peg.1763, 439375.7.peg.2016, 439375.7.peg.2388, 439375.7.peg.2519, 439375.7.peg.3650, 439375.7.peg.3958, 439375.7.peg.4201, 439375.7.peg.437, 439375.7.peg.816, g.1468.peg.3466, g.1468.peg.3021, g.1468.peg.167, g.1468.peg.90, g.1468.peg.1720, g.1468.peg.361, g.1468.peg.324, 439375.7.peg.3556